One subsystem of AGORA2 Escherichia coli KTE123, a genome-scale metabolic model of Escherichia coli KTE123, version 2.01: 3 reactions and 2 genes.

1. 6, 7-Dihydropteridine Reductase, EC 1.5.1.34
   6,7-dihydrobiopterin + H+ + NADH -> NAD+ + 5,6,7,8-tetrahydrobiopterin  (cytosol)
   Genes: A1YA_RS10410
   MetaNetX MNXR97436

2. GTP Cyclohydrolase I, EC 3.5.4.16
   GTP + H2O -> 7,8-dihydroneopterin 3-triphosphate(4-) + Formate + H+  (cytosol)
   Genes: 1182712.3.4500_1.peg
   Rhea 17476; KEGG R00424; MetaNetX MNXR100453

3. NADPH:6, 7-Dihydropteridine Oxidoreductase Ec:1.5.1.34
   6,7-dihydrobiopterin + H+ + NADPH -> NADP+ + 5,6,7,8-tetrahydrobiopterin  (cytosol)
   Genes: A1YA_RS10410
   MetaNetX MNXR105334

Subsystem: Tetrahydrobiopterin metabolism